Porphyrin and chlorophyll metabolism in Streptococcus sp. HMSC065C01
Subsystem of 1739422.0 (lanl/friendlyNets), a genome-scale metabolic model of Streptococcus sp. HMSC065C01. It holds 14 reactions and 2 genes.
The model file names no subsystems; reactions are grouped by the subsystem or pathway that their identifiers have in BiGG, VMH, KEGG or MetaCyc, so a group may be only a fragment of its pathway.

1. L-Glutamate:tRNA(Glu) ligase (AMP-forming) (rxn06937_c0), EC 6.1.1.17, 6.1.1.24
   tRNA-Glu + ATP + L-Glutamate => L-Glutamyl-tRNA-Glu + PPi + AMP + H+  (cytosol)
   Genes: WP_070594326.1 or WP_070594326.1

2. protoheme ferro-lyase (protoporphyrin-forming) (rxn00224_c0), EC 4.99.1.1
   Protoporphyrin + Fe2+ <=> Heme + 2 H+  (cytosol)
   Genes: WP_070594571.1

3. 5-aminolevulinate hydro-lyase (adding 5-aminolevulinate and cyclizing; porphobilinogen-forming) (rxn00029_c0), EC 4.2.1.24
   2 5-Aminolevulinate => 2 H2O + H+ + Porphobilinogen  (cytosol)

4. porphobilinogen:(4-[2-carboxyethyl]-3-[carboxymethyl]pyrrol-2-yl)methyltransferase (hydrolysing) (rxn00060_c0), EC 2.5.1.61, 4.3.1.8
   4 Porphobilinogen + H2O => Hydroxymethylbilane + 4 NH3  (cytosol)

5. Hydroxymethylbilane hydro-lyase(cyclizing) (rxn02264_c0), EC 4.2.1.75
   Hydroxymethylbilane => UroporphyrinogenIII + H2O  (cytosol)

6. S-Adenosyl-L-methionine:uroporphyrin-III C-methyltransferase (rxn02287_c0), EC 2.1.1.107
   2 S-Adenosyl-L-methionine + UroporphyrinogenIII => 2 S-Adenosyl-homocysteine + H+ + Precorrin 2  (cytosol)

7. S-Adenosyl-L-methionine:uroporphyrin-III C-methyltransferase (rxn02774_c0), EC 1.3.1.76
   Precorrin 2 + NAD => Sirohydrochlorin + NADH + 2 H+  (cytosol)

8. S-Adenosyl-L-methionine:uroporphyrin-III C-methyltransferase (rxn02056_c0), EC 4.99.1.4
   Sirohydrochlorin + Fe2+ => 2 H+ + Siroheme  (cytosol)

9. ATP:cobinamide Cobeta-adenosyltransferase (rxn05029_c0), EC 2.5.1.17
   ATP + H+ + Cobinamide => Triphosphate + Adenosyl cobinamide  (cytosol)

10. Adenosyl cobinamide kinase (rxn03536_c0), EC 2.7.1.156
   Adenosyl cobinamide + ATP => Adenosyl cobinamide phosphate + ADP + H+  (cytosol)

11. Adenosyl cobinamide phosphate guanyltransferase (rxn03537_c0), EC 2.7.7.62
   GTP + Adenosyl cobinamide phosphate => Adenosylcobinamide-GDP + PPi + H+  (cytosol)

12. Adenosylcobalamin 5'-phosphate synthase (rxn03538_c0), EC 2.7.8.26
   alpha-Ribazole + Adenosylcobinamide-GDP => H+ + GMP + Calomide  (cytosol)

13. Nicotinate-nucleotide:dimethylbenzimidazole phospho-D-ribosyltransferase (rxn02897_c0), EC 2.4.2.21
   Nicotinate ribonucleotide + Dimethylbenzimidazole => H+ + Niacin + alpha-Ribazole 5'-phosphate  (cytosol)

14. alpha-ribazole 5-phosphate phosphatase (rxn03150_c0), EC 3.1.3.73
   alpha-Ribazole 5'-phosphate + H2O => alpha-Ribazole + Phosphate  (cytosol)